A KEGG organism pathway
Organism: Aestuarium zhoushanense (Prokaryotes > Bacteria > Alphaproteobacteria > Aestuarium) (part 7 of 8)
Projected from a reference pathway through KEGG orthologs, so not all of it need apply to this organism.

Further reactions:
Dimethylamine <=> Methylamine. Dimethylamine + H2O + Electron-transferring flavoprotein <=> Methylamine + Formaldehyde + Reduced electron-transferring flavoprotein (R01588, EC 1.5.8.1). Catalysed by dimethylamine/trimethylamine dehydrogenase: B9057_07560.
Trimethylamine <=> Dimethylamine. Trimethylamine + H2O + Electron-transferring flavoprotein <=> Dimethylamine + Formaldehyde + Reduced electron-transferring flavoprotein (R02511, EC 1.5.8.2). Catalysed by dimethylamine/trimethylamine dehydrogenase: B9057_07560.
Molybdoenzyme molybdenum cofactor <=> Guanylyl molybdenum cofactor. Molybdoenzyme molybdenum cofactor + GTP <=> Guanylyl molybdenum cofactor + Diphosphate (R11581, EC 2.7.7.77). Catalysed by molybdenum cofactor guanylyltransferase: B9057_04460.
Molybdoenzyme molybdenum cofactor <=> Cytidylyl molybdenum cofactor. Molybdoenzyme molybdenum cofactor + CTP <=> Cytidylyl molybdenum cofactor + Diphosphate (R11582, EC 2.7.7.76). Catalysed by molybdenum cofactor cytidylyltransferase: B9057_07185, B9057_08580.
5-Oxoproline <=> L-Glutamate. ATP + 5-Oxoproline + 2 H2O <=> ADP + Orthophosphate + L-Glutamate (R00251, EC 3.5.2.9). Catalysed by 5-oxoprolinase (ATP-hydrolysing) subunit A: B9057_06175, B9057_15640; 5-oxoprolinase (ATP-hydrolysing) subunit C: B9057_06180.
Propanoate <=> Propanoyl-CoA. ATP + Propanoate + CoA <=> AMP + Diphosphate + Propanoyl-CoA (R00925, EC 6.2.1.1, 6.2.1.17). Catalysed by acetyl-CoA synthetase: B9057_15295; propionyl-CoA synthetase: prpE (B9057_09515).
Propanoate <=> Propanoyl phosphate. ATP + Propanoate <=> ADP + Propanoyl phosphate (R01353, EC 2.7.2.1). Catalysed by acetate kinase: B9057_06095, B9057_11840, B9057_14590.
D-Tagatose 6-phosphate <=> D-Tagatose 1,6-bisphosphate. D-Tagatose 6-phosphate + ATP <=> D-Tagatose 1,6-bisphosphate + ADP (R03236, EC 2.7.1.11). Catalysed by 6-phosphofructokinase 2: B9057_10935.
D-Tagatose 6-phosphate <=> D-Tagatose 1,6-bisphosphate. CTP + D-Tagatose 6-phosphate <=> CDP + D-Tagatose 1,6-bisphosphate (R03237, EC 2.7.1.11). Catalysed by 6-phosphofructokinase 2: B9057_10935.
D-Tagatose 6-phosphate <=> D-Tagatose 1,6-bisphosphate. UTP + D-Tagatose 6-phosphate <=> UDP + D-Tagatose 1,6-bisphosphate (R03238, EC 2.7.1.11). Catalysed by 6-phosphofructokinase 2: B9057_10935.
D-Tagatose 6-phosphate <=> D-Tagatose 1,6-bisphosphate. ITP + D-Tagatose 6-phosphate <=> IDP + D-Tagatose 1,6-bisphosphate (R03239, EC 2.7.1.11). Catalysed by 6-phosphofructokinase 2: B9057_10935.
myo-Inositol 4-phosphate <=> myo-Inositol. myo-Inositol 4-phosphate + H2O <=> myo-Inositol + Orthophosphate (R01186, EC 3.1.3.25). Catalysed by myo-inositol-1(or 4)-monophosphatase: B9057_10285, B9057_13135.
4-Aminobutyraldehyde <=> 4-Aminobutanoate. 4-Aminobutyraldehyde + NADP+ + H2O <=> 4-Aminobutanoate + NADPH + H+ (R01986, EC 1.2.1.3). Catalysed by aldehyde dehydrogenase (NAD+): B9057_00165, B9057_02520.
4-Aminobutyraldehyde <=> 4-Aminobutanoate. 4-Aminobutyraldehyde + NAD+ + H2O <=> 4-Aminobutanoate + NADH + H+ (R02549, EC 1.2.1.3). Catalysed by aldehyde dehydrogenase (NAD+): B9057_00165, B9057_02520.
Putrescine <=> 4-Aminobutyraldehyde. Putrescine + Pyruvate <=> 4-Aminobutyraldehyde + L-Alanine (R08714, EC 2.6.1.113). Catalysed by putrescine---pyruvate transaminase: B9057_04490.
Carboxyspermidine <=> Spermidine. Carboxyspermidine <=> Spermidine + CO2 (R09081, EC 4.1.1.96). Catalysed by carboxynorspermidine decarboxylase: B9057_03205.
3,4-Dihydroxymandelaldehyde <=> 3,4-Dihydroxyphenylethyleneglycol. 3,4-Dihydroxyphenylethyleneglycol + NAD+ <=> 3,4-Dihydroxymandelaldehyde + NADH + H+ (R04880, EC 1.1.1.1). Catalysed by S-(hydroxymethyl)glutathione dehydrogenase / alcohol dehydrogenase: B9057_12760.
L-Glutamate 5-semialdehyde <=> L-Glutamate. L-Glutamate 5-semialdehyde + NAD+ + H2O <=> L-Glutamate + NADH + H+ (R00245, EC 1.2.1.88). Catalysed by RHH-type transcriptional regulator, proline utilization regulon repressor / proline dehydrogenase / delta 1-pyrroline-5-carboxylate dehydrogenase: B9057_02080.
3'-Phosphoadenylyl sulfate <=> Adenylyl sulfate. 3'-Phosphoadenylyl sulfate + H2O <=> Adenylyl sulfate + Orthophosphate (R00508, EC 3.1.3.7). Catalysed by 3'(2'), 5'-bisphosphate nucleotidase: B9057_13570.
Galactitol <=> D-Tagatose. Galactitol + NAD+ <=> D-Tagatose + NADH + H+ (R02928, EC 1.1.1.16). Catalysed by galactitol 2-dehydrogenase / sorbitol dehydrogenase: B9057_03070.
D-Galactose <=> D-Galactono-1,4-lactone. D-Galactose + NAD+ <=> D-Galactono-1,4-lactone + NADH + H+ (R01094, EC 1.1.1.48). Catalysed by D-galactose 1-dehydrogenase: B9057_15765.
D-Galactose <=> D-Galactono-1,4-lactone. D-Galactose + NADP+ <=> D-Galactono-1,4-lactone + NADPH + H+ (R01097, EC 1.1.1.48). Catalysed by D-galactose 1-dehydrogenase: B9057_15765.
UDP-L-arabinose <=> UDP-L-arabinofuranose (R09009, EC 5.4.99.9). Catalysed by UDP-galactopyranose mutase: B9057_15345.
sn-Glycerol 3-phosphate <=> Glycerone phosphate. sn-Glycerol 3-phosphate + NAD+ <=> Glycerone phosphate + NADH + H+ (R00842, EC 1.1.1.94). Catalysed by glycerol-3-phosphate dehydrogenase (NAD(P)+): B9057_13975.
sn-Glycerol 3-phosphate <=> Glycerone phosphate. sn-Glycerol 3-phosphate + NADP+ <=> Glycerone phosphate + NADPH + H+ (R00844, EC 1.1.1.94). Catalysed by glycerol-3-phosphate dehydrogenase (NAD(P)+): B9057_13975.
sn-Glycerol 3-phosphate <=> Glycerol. ATP + Glycerol <=> ADP + sn-Glycerol 3-phosphate (R00847, EC 2.7.1.30). Catalysed by glycerol kinase: B9057_12140.
sn-Glycerol 3-phosphate <=> Glycerone phosphate. sn-Glycerol 3-phosphate + FAD <=> Glycerone phosphate + FADH2 (R00848, EC 1.1.5.3). Catalysed by glycerol-3-phosphate dehydrogenase: B9057_12145.
sn-Glycerol 3-phosphate <=> 1-Acyl-sn-glycerol 3-phosphate. Acyl phosphate + sn-Glycerol 3-phosphate <=> 1-Acyl-sn-glycerol 3-phosphate + Orthophosphate (R12241, EC 2.3.1.275). Catalysed by acyl phosphate:glycerol-3-phosphate acyltransferase: B9057_11625.
1,2-Diacyl-sn-glycerol <=> Phosphatidate. ATP + 1,2-Diacyl-sn-glycerol <=> ADP + Phosphatidate (R02240, EC 2.7.1.107). Catalysed by diacylglycerol kinase (ATP): B9057_01570.
N-Acetyl-D-glucosamine 6-phosphate <=> D-Glucosamine 6-phosphate. N-Acetyl-D-glucosamine 6-phosphate + H2O <=> D-Glucosamine 6-phosphate + Acetate (R02059, EC 3.5.1.25). Catalysed by N-acetylglucosamine-6-phosphate deacetylase: B9057_03220.
CDP-diacylglycerol <=> Phosphatidylglycerophosphate. CDP-diacylglycerol + sn-Glycerol 3-phosphate <=> CMP + Phosphatidylglycerophosphate (R01801, EC 2.7.8.5). Catalysed by CDP-diacylglycerol---glycerol-3-phosphate 3-phosphatidyltransferase: B9057_11775.
Phosphatidylglycerophosphate <=> Phosphatidylglycerol. Phosphatidylglycerophosphate + H2O <=> Phosphatidylglycerol + Orthophosphate (R02029, EC 3.1.3.27). Catalysed by phosphatidylglycerophosphatase A: B9057_06915.
D-Glucose 6-phosphate <=> D-Glucose. ATP + D-Glucose <=> ADP + D-Glucose 6-phosphate (R00299, EC 2.7.1.2). Catalysed by glucokinase: B9057_06640.
D-Glucose 6-phosphate <=> D-Fructose 6-phosphate (R00771, EC 5.3.1.9). Catalysed by glucose-6-phosphate isomerase: B9057_07265.
D-Ornithine <=> 5-Amino-2-oxopentanoic acid. D-Ornithine + 2-Oxo acid <=> 5-Amino-2-oxopentanoic acid + D-Amino acid (R02459, EC 2.6.1.21). Catalysed by D-alanine transaminase: B9057_11510.
Cys-Gly <=> Glycine + L-Cysteine. Cys-Gly + H2O <=> L-Cysteine + Glycine (R00899, EC 3.4.11.1, 3.4.11.2). Catalysed by leucyl aminopeptidase: B9057_08335, B9057_12740; aminopeptidase N: B9057_09085.
Glutathione <=> R-S-Glutathione. RX + Glutathione <=> Halide + R-S-Glutathione (R03522, EC 2.5.1.18). Catalysed by glutathione S-transferase: B9057_02345, B9057_07515, B9057_08870, B9057_09435, B9057_10795, B9057_13225, B9057_13450.
R-S-Cysteinylglycine <=> S-Substituted L-cysteine. R-S-Cysteinylglycine + H2O <=> S-Substituted L-cysteine + Glycine (R04951, EC 3.4.11.1, 3.4.11.2). Catalysed by leucyl aminopeptidase: B9057_08335, B9057_12740; aminopeptidase N: B9057_09085.
Glutathione disulfide <=> Glutathione. 2 Glutathione + NADP+ <=> Glutathione disulfide + NADPH + H+ (R00115, EC 1.8.1.7). Catalysed by glutathione reductase (NADPH): B9057_10785.
Glutathione <=> 5-Oxoproline + Cys-Gly. Glutathione <=> Cys-Gly + 5-Oxoproline (R11861, EC 4.3.2.7). Catalysed by glutathione-specific gamma-glutamylcyclotransferase: B9057_02930.
Glutathione disulfide <=> Glutathione. Hydrogen peroxide + 2 Glutathione <=> Glutathione disulfide + 2 H2O (R00274, EC 1.11.1.9). Catalysed by glutathione peroxidase: B9057_15220.
Glutathione disulfide <=> Glutathione. 2 Glutathione + ROOH <=> Glutathione disulfide + H2O + ROH (R12578, EC 1.11.1.27). Catalysed by glutaredoxin/glutathione-dependent peroxiredoxin: B9057_12470.
Peptide <=> L-Proline. Peptide + H2O <=> L-Proline + Peptide (R00135, EC 3.4.11.5). Catalysed by proline iminopeptidase: B9057_13655.
(R,R)-Tartaric acid <=> Oxaloacetate. (R,R)-Tartaric acid <=> Oxaloacetate + H2O (R00339, EC 4.2.1.32). Catalysed by L(+)-tartrate dehydratase alpha subunit: B9057_04015; L(+)-tartrate dehydratase beta subunit: B9057_04020.
4-Hydroxy-2-oxoglutarate <=> Glyoxylate. 4-Hydroxy-2-oxoglutarate <=> Pyruvate + Glyoxylate (R00470, EC 4.1.3.42). Catalysed by 2-dehydro-3-deoxyphosphogluconate aldolase / (4S)-4-hydroxy-2-oxoglutarate aldolase: B9057_08205.
L-Asparagine <=> L-Aspartate. L-Asparagine + H2O <=> L-Aspartate + Ammonia (R00485, EC 3.5.1.1). Catalysed by L-asparaginase: B9057_15400.
Nitrile <=> Ammonia. Nitrile + 2 H2O <=> Carboxylate + Ammonia (R00540, EC 3.5.5.1). Catalysed by nitrilase: B9057_04100.
ITP <=> IMP. ITP + H2O <=> IMP + Diphosphate (R00720, EC 3.6.1.66). Catalysed by XTP/dITP diphosphohydrolase: B9057_13795; nucleoside triphosphate diphosphatase: B9057_08405.
ITP <=> IDP. ATP + IDP <=> ADP + ITP (R00722, EC 2.7.4.6). Catalysed by nucleoside-diphosphate kinase: B9057_08305.
Ethanol <=> Acetaldehyde. Ethanol + NAD+ <=> Acetaldehyde + NADH + H+ (R00754, EC 1.1.1.1). Catalysed by S-(hydroxymethyl)glutathione dehydrogenase / alcohol dehydrogenase: B9057_12760.
Mannitol <=> D-Fructose. Mannitol + NAD+ <=> D-Fructose + NADH + H+ (R00868, EC 1.1.1.67). Catalysed by mannitol 2-dehydrogenase: B9057_03065.
D-Sorbitol <=> D-Fructose. D-Sorbitol + NAD+ <=> D-Fructose + NADH + H+ (R00875, EC 1.1.1.-). Catalysed by galactitol 2-dehydrogenase / sorbitol dehydrogenase: B9057_03070.
D-Ribose <=> D-Ribose 5-phosphate. ATP + D-Ribose <=> ADP + D-Ribose 5-phosphate (R01051, EC 2.7.1.15). Catalysed by ribokinase: B9057_13765.
ADP-ribose <=> D-Ribose 5-phosphate. ADP-ribose + H2O <=> AMP + D-Ribose 5-phosphate (R01054, EC 3.6.1.13, 3.6.1.-). Catalysed by ADP-ribose diphosphatase: B9057_06395.
O-Acetyl-L-homoserine <=> L-Homocysteine. O-Acetyl-L-homoserine + Hydrogen sulfide <=> L-Homocysteine + Acetate (R01287, EC 2.5.1.49). Catalysed by O-acetylhomoserine (thiol)-lyase: B9057_10720.
Acyl-[acyl-carrier protein] <=> trans-2,3-Dehydroacyl-[acyl-carrier protein]. Acyl-[acyl-carrier protein] + NADP+ <=> trans-2,3-Dehydroacyl-[acyl-carrier protein] + NADPH + H+ (R01404, EC 1.3.1.10). Catalysed by enoyl-[acyl-carrier protein] reductase I: B9057_01405, B9057_05905, B9057_06110, B9057_14605.
D-Xylose <=> D-Xylonolactone. D-Xylose + NAD+ <=> D-Xylonolactone + NADH + H+ (R01429, EC 1.1.1.175). Catalysed by D-xylose 1-dehydrogenase: B9057_09640.
D-Xylose <=> D-Xylulose (R01432, EC 5.3.1.5). Catalysed by xylose isomerase: B9057_04220.
Cob(I)alamin <=> Cobamide coenzyme. ATP + Cob(I)alamin <=> Triphosphate + Cobamide coenzyme (R01492, EC 2.5.1.17). Catalysed by cob(I)alamin adenosyltransferase: B9057_00855; cob(I)alamin adenosyltransferase: B9057_00395.
Deoxycytidine <=> dCMP. dCMP + H2O <=> Deoxycytidine + Orthophosphate (R01664, EC 3.1.3.5, 3.1.3.89). Catalysed by 5'/3'-nucleotidase: B9057_08665; 5'-nucleotidase: B9057_13950; 5'-nucleotidase / UDP-sugar diphosphatase: B9057_09385.
Pyridoxal <=> Pyridoxamine. Pyridoxamine + H2O + Oxygen <=> Pyridoxal + Ammonia + Hydrogen peroxide (R01710, EC 1.4.3.5). Catalysed by pyridoxamine 5'-phosphate oxidase: B9057_05910.
Pyridoxal <=> Pyridoxine. Pyridoxine + Oxygen <=> Pyridoxal + Hydrogen peroxide (R01711, EC 1.4.3.5). Catalysed by pyridoxamine 5'-phosphate oxidase: B9057_05910.
(R)-S-Lactoylglutathione <=> (R)-Lactate. (R)-S-Lactoylglutathione + H2O <=> Glutathione + (R)-Lactate (R01736, EC 3.1.2.6). Catalysed by hydroxyacylglutathione hydrolase: B9057_02955.
O-Acetyl-L-homoserine <=> L-Homoserine. Acetyl-CoA + L-Homoserine <=> CoA + O-Acetyl-L-homoserine (R01776, EC 2.3.1.31). Catalysed by homoserine O-succinyltransferase/O-acetyltransferase: B9057_06835.
O-Acetyl-L-homoserine <=> L-Homocysteine. O-Acetyl-L-homoserine + Thiosulfate + Thioredoxin + H+ <=> L-Homocysteine + Sulfite + Thioredoxin disulfide + Acetate (R02026). Catalysed by O-acetylhomoserine (thiol)-lyase: B9057_10720.
Imidazole-4-acetaldehyde <=> Imidazole-4-acetate. Imidazole-4-acetaldehyde + NAD+ + H2O <=> Imidazole-4-acetate + NADH + H+ (R04065, EC 1.2.1.3). Catalysed by aldehyde dehydrogenase (NAD+): B9057_00165, B9057_02520.
Nicotinamide-beta-riboside <=> Nicotinamide. Nicotinamide-beta-riboside + Orthophosphate <=> Nicotinamide + alpha-D-Ribose 1-phosphate (R02294, EC 2.4.2.1). Catalysed by purine-nucleoside phosphorylase: B9057_02240; purine-nucleoside phosphorylase: B9057_00650.
Nicotinamide-beta-riboside <=> Nicotinamide D-ribonucleotide. Nicotinamide D-ribonucleotide + H2O <=> Nicotinamide-beta-riboside + Orthophosphate (R02323, EC 3.1.3.5). Catalysed by 5'/3'-nucleotidase: B9057_08665; 5'-nucleotidase / UDP-sugar diphosphatase: B9057_09385.
Nicotinamide D-ribonucleotide <=> NAD+. NAD+ + H2O <=> AMP + Nicotinamide D-ribonucleotide (R00103, EC 3.6.1.22, 3.6.1.9). Catalysed by NAD+ diphosphatase: B9057_11465; nucleoside triphosphate diphosphatase: B9057_08405.
Nicotinamide D-ribonucleotide <=> NAD+. ATP + Nicotinamide D-ribonucleotide <=> Diphosphate + NAD+ (R00137, EC 2.7.7.18). Catalysed by nicotinate-nucleotide adenylyltransferase: B9057_01350.
Nicotinamide D-ribonucleotide <=> Nicotinate D-ribonucleotide. Nicotinamide D-ribonucleotide + H2O <=> Nicotinate D-ribonucleotide + Ammonia (R02322, EC 3.5.1.42). Catalysed by nicotinamide-nucleotide amidase: B9057_06910.
2,4-Diketo-3-deoxy-L-fuconate <=> (S)-Lactate. 2,4-Diketo-3-deoxy-L-fuconate + H2O <=> (S)-Lactate + Pyruvate (R10691, EC 3.7.1.26). Catalysed by 2,4-didehydro-3-deoxy-L-rhamnonate hydrolase: B9057_14945.
Deoxycytidine <=> Deoxyuridine. Deoxycytidine + H2O <=> Deoxyuridine + Ammonia (R02485, EC 3.5.4.5). Catalysed by cytidine deaminase: B9057_09505.
Deoxyuridine <=> dUMP. ATP + Deoxyuridine <=> ADP + dUMP (R02099, EC 2.7.1.21). Catalysed by thymidine kinase: B9057_01495.
Deoxyuridine <=> dUMP. dUMP + H2O <=> Deoxyuridine + Orthophosphate (R02102, EC 3.1.3.5, 3.1.3.89). Catalysed by 5'/3'-nucleotidase: B9057_08665; 5'-nucleotidase: B9057_13950; 5'-nucleotidase / UDP-sugar diphosphatase: B9057_09385.
Deoxyuridine <=> Uracil. Deoxyuridine + Orthophosphate <=> Uracil + 2-Deoxy-D-ribose 1-phosphate (R02484, EC 2.4.2.4, 2.4.2.1). Catalysed by thymidine phosphorylase: B9057_09500, B9057_16100; purine-nucleoside phosphorylase: B9057_02240; purine-nucleoside phosphorylase: B9057_00650.
(R)-Lactaldehyde <=> Methylglyoxal. (R)-Lactaldehyde + NAD+ <=> Methylglyoxal + NADH + H+ (R02527, EC 1.1.1.79). Catalysed by glyoxylate/hydroxypyruvate reductase: B9057_02670.
(R)-S-Lactoylglutathione <=> Methylglyoxal. (R)-S-Lactoylglutathione <=> Glutathione + Methylglyoxal (R02530, EC 4.4.1.5). Catalysed by lactoylglutathione lyase: B9057_05105.
beta-D-Fructose 6-phosphate <=> alpha-D-Glucose 6-phosphate. alpha-D-Glucose 6-phosphate <=> beta-D-Fructose 6-phosphate (R02740, EC 5.3.1.9). Catalysed by glucose-6-phosphate isomerase: B9057_07265.
2-Deoxy-D-ribose 1-phosphate <=> 2-Deoxy-D-ribose 5-phosphate (R02749, EC 5.4.2.7). Catalysed by phosphopentomutase: B9057_09495.
2-Deoxy-D-ribose 5-phosphate <=> D-Glyceraldehyde 3-phosphate. 2-Deoxy-D-ribose 5-phosphate <=> D-Glyceraldehyde 3-phosphate + Acetaldehyde (R01066, EC 4.1.2.4). Catalysed by deoxyribose-phosphate aldolase: B9057_02525.
2-Deoxy-D-ribose 5-phosphate <=> Deoxyribose. 2-Deoxy-D-ribose 5-phosphate + ADP <=> Deoxyribose + ATP (R02750, EC 2.7.1.15). Catalysed by ribokinase: B9057_13765.
3-Oxoacyl-[acyl-carrier protein] <=> (3R)-3-Hydroxyacyl-[acyl-carrier protein]. (3R)-3-Hydroxyacyl-[acyl-carrier protein] + NADP+ <=> 3-Oxoacyl-[acyl-carrier protein] + NADPH + H+ (R02767, EC 1.1.1.100). Catalysed by 3-oxoacyl-[acyl-carrier protein] reductase: B9057_05550, B9057_08710.
(3R)-3-Hydroxyacyl-[acyl-carrier protein] <=> trans-2,3-Dehydroacyl-[acyl-carrier protein]. (3R)-3-Hydroxyacyl-[acyl-carrier protein] <=> trans-2,3-Dehydroacyl-[acyl-carrier protein] + H2O (R10208, EC 4.2.1.59). Catalysed by 3-hydroxyacyl-[acyl-carrier protein] dehydratase / trans-2-decenoyl-[acyl-carrier protein] isomerase: B9057_01415; 3-hydroxyacyl-[acyl-carrier-protein] dehydratase: B9057_06560.
UDP-N-acetylmuramoyl-L-alanine <=> UDP-N-acetylmuramoyl-L-alanyl-D-glutamate. ATP + UDP-N-acetylmuramoyl-L-alanine + D-Glutamate <=> ADP + Orthophosphate + UDP-N-acetylmuramoyl-L-alanyl-D-glutamate (R02783, EC 6.3.2.9). Catalysed by UDP-N-acetylmuramoylalanine--D-glutamate ligase: B9057_09235.
UDP-N-acetylmuramoyl-L-alanyl-gamma-D-glutamyl-L-lysine <=> UDPMurNAc(oyl-L-Ala-D-gamma-Glu-L-Lys-D-Ala-D-Ala). ATP + UDP-N-acetylmuramoyl-L-alanyl-gamma-D-glutamyl-L-lysine + D-Alanyl-D-alanine <=> ADP + Orthophosphate + UDPMurNAc(oyl-L-Ala-D-gamma-Glu-L-Lys-D-Ala-D-Ala) (R04573, EC 6.3.2.10). Catalysed by UDP-N-acetylmuramoyl-tripeptide--D-alanyl-D-alanine ligase: B9057_09245.
UDPMurNAc(oyl-L-Ala-D-gamma-Glu-L-Lys-D-Ala-D-Ala) <=> MurAc(oyl-L-Ala-D-gamma-Glu-L-Lys-D-Ala-D-Ala)-diphospho-undecaprenol. UDPMurNAc(oyl-L-Ala-D-gamma-Glu-L-Lys-D-Ala-D-Ala) + di-trans,poly-cis-Undecaprenyl phosphate <=> UMP + MurAc(oyl-L-Ala-D-gamma-Glu-L-Lys-D-Ala-D-Ala)-diphospho-undecaprenol (R05629, EC 2.7.8.13). Catalysed by phospho-N-acetylmuramoyl-pentapeptide-transferase: B9057_09240.
MurAc(oyl-L-Ala-D-gamma-Glu-L-Lys-D-Ala-D-Ala)-diphospho-undecaprenol <=> Undecaprenyl-diphospho-N-acetylmuramoyl-(N-acetylglucosamine)-L-alanyl-gamma-D-glutamyl-L-lysyl-D-alanyl-D-alanine. MurAc(oyl-L-Ala-D-gamma-Glu-L-Lys-D-Ala-D-Ala)-diphospho-undecaprenol + UDP-N-acetyl-alpha-D-glucosamine <=> Undecaprenyl-diphospho-N-acetylmuramoyl-(N-acetylglucosamine)-L-alanyl-gamma-D-glutamyl-L-lysyl-D-alanyl-D-alanine + UDP (R05662, EC 2.4.1.227). Catalysed by UDP-N-acetylglucosamine--N-acetylmuramyl-(pentapeptide) pyrophosphoryl-undecaprenol N-acetylglucosamine transferase: B9057_09220.
XTP <=> Xanthosine 5'-phosphate. XTP + H2O <=> Xanthosine 5'-phosphate + Diphosphate (R02720, EC 3.6.1.66). Catalysed by XTP/dITP diphosphohydrolase: B9057_13795.
Pantetheine <=> Pantetheine 4'-phosphate. ATP + Pantetheine <=> ADP + Pantetheine 4'-phosphate (R02971, EC 2.7.1.33). Catalysed by type III pantothenate kinase: B9057_08740.
UDP-N-acetylmuramoyl-L-alanine <=> UDP-N-acetylmuramate. ATP + UDP-N-acetylmuramate + L-Alanine <=> ADP + Orthophosphate + UDP-N-acetylmuramoyl-L-alanine (R03193, EC 6.3.2.8). Catalysed by UDP-N-acetylmuramate--alanine ligase: B9057_09215.
4-Trimethylammoniobutanal <=> 4-Trimethylammoniobutanoate. 4-Trimethylammoniobutanal + NAD+ + H2O <=> 4-Trimethylammoniobutanoate + NADH + H+ (R03283, EC 1.2.1.3). Catalysed by aldehyde dehydrogenase (NAD+): B9057_00165, B9057_02520.
4-Trimethylammoniobutanoate <=> Carnitine. 4-Trimethylammoniobutanoate + 2-Oxoglutarate + Oxygen <=> Carnitine + Succinate + CO2 (R02397, EC 1.14.11.1). Catalysed by gamma-butyrobetaine dioxygenase: B9057_03290.
2-Carboxy-2,5-dihydro-5-oxofuran-2-acetate <=> 2-Oxo-2,3-dihydrofuran-5-acetate. 2-Carboxy-2,5-dihydro-5-oxofuran-2-acetate <=> 2-Oxo-2,3-dihydrofuran-5-acetate + CO2 (R03470, EC 4.1.1.44). Catalysed by 4-carboxymuconolactone decarboxylase: B9057_08775, B9057_14795.
2',3'-Cyclic AMP <=> 3'-AMP. 2',3'-Cyclic AMP + H2O <=> 3'-AMP (R03537, EC 3.1.4.16). Catalysed by 2',3'-cyclic-nucleotide 2'-phosphodiesterase: B9057_04860.
3'-AMP <=> Adenosine. 3'-AMP + H2O <=> Adenosine + Orthophosphate (R01562, EC 3.1.3.6). Catalysed by 5'/3'-nucleotidase: B9057_08665.
2',3'-Cyclic UMP <=> 3'-UMP. 2',3'-Cyclic UMP + H2O <=> 3'-UMP (R03538, EC 3.1.4.16). Catalysed by 2',3'-cyclic-nucleotide 2'-phosphodiesterase: B9057_04860.
3'-UMP <=> Uridine. 3'-UMP + H2O <=> Uridine + Orthophosphate (R01877, EC 3.1.3.6). Catalysed by 5'/3'-nucleotidase: B9057_08665.
Carbamate <=> Carbamoyl phosphate. ATP + Carbamate <=> ADP + Carbamoyl phosphate (R01395, EC 6.3.5.5). Catalysed by carbamoyl-phosphate synthase large subunit: B9057_01510; carbamoyl-phosphate synthase small subunit: B9057_03675.
D-Allose 6-phosphate <=> D-Allulose 6-phosphate (R09030, EC 5.3.1.6). Catalysed by ribose 5-phosphate isomerase B: B9057_05880.
L-Selenocysteine <=> L-Alanine + Hydrogen selenide. L-Selenocysteine + Reduced acceptor <=> Hydrogen selenide + L-Alanine + Acceptor (R03599, EC 4.4.1.16). Catalysed by cysteine desulfurase / selenocysteine lyase: B9057_07365.
Hydrogen selenide <=> Selenophosphoric acid. ATP + Hydrogen selenide + H2O <=> AMP + Selenophosphoric acid + Orthophosphate (R03595, EC 2.7.9.3). Catalysed by selenide, water dikinase: B9057_12880.
Glutaminyl-tRNA <=> L-Glutamyl-tRNA(Gln). Glutaminyl-tRNA + L-Glutamate + Orthophosphate + ADP <=> L-Glutamyl-tRNA(Gln) + L-Glutamine + ATP + H2O (R03905, EC 6.3.5.7). Catalysed by aspartyl-tRNA(Asn)/glutamyl-tRNA(Gln) amidotransferase subunit A: B9057_00125, B9057_04060, gatA (B9057_04770); aspartyl-tRNA(Asn)/glutamyl-tRNA(Gln) amidotransferase subunit B: gatB (B9057_09100); aspartyl-tRNA(Asn)/glutamyl-tRNA(Gln) amidotransferase subunit C: B9057_04775.
2',3'-Cyclic CMP <=> 3'-CMP. 2',3'-Cyclic CMP + H2O <=> 3'-CMP (R03929, EC 3.1.4.16). Catalysed by 2',3'-cyclic-nucleotide 2'-phosphodiesterase: B9057_04860.
3'-CMP <=> Cytidine. 3'-CMP + H2O <=> Cytidine + Orthophosphate (R02370, EC 3.1.3.6). Catalysed by 5'/3'-nucleotidase: B9057_08665.
3-Hydroxyisovaleryl-CoA <=> 3-Methylcrotonyl-CoA. 3-Hydroxyisovaleryl-CoA <=> 3-Methylcrotonyl-CoA + H2O (R04137, EC 4.2.1.17). Catalysed by 3-hydroxyacyl-CoA dehydrogenase / enoyl-CoA hydratase / 3-hydroxybutyryl-CoA epimerase: B9057_09450.
(2S,3S)-3-Hydroxy-2-methylbutanoyl-CoA <=> 2-Methylacetoacetyl-CoA. (2S,3S)-3-Hydroxy-2-methylbutanoyl-CoA + NAD+ <=> 2-Methylacetoacetyl-CoA + NADH + H+ (R04203, EC 1.1.1.35). Catalysed by 3-hydroxyacyl-CoA dehydrogenase / enoyl-CoA hydratase / 3-hydroxybutyryl-CoA epimerase: B9057_09450.
(2S,3S)-3-Hydroxy-2-methylbutanoyl-CoA <=> 2-Methylbut-2-enoyl-CoA. (2S,3S)-3-Hydroxy-2-methylbutanoyl-CoA <=> 2-Methylbut-2-enoyl-CoA + H2O (R04204, EC 4.2.1.17). Catalysed by 3-hydroxyacyl-CoA dehydrogenase / enoyl-CoA hydratase / 3-hydroxybutyryl-CoA epimerase: B9057_09450.
2-Methylbut-2-enoyl-CoA <=> (S)-2-Methylbutanoyl-CoA. (S)-2-Methylbutanoyl-CoA + Acceptor <=> 2-Methylbut-2-enoyl-CoA + Reduced acceptor (R03172, EC 1.3.8.7). Catalysed by acyl-CoA dehydrogenase: B9057_03230, B9057_06430.
Phenylpropanoate <=> cis-3-(Carboxy-ethyl)-3,5-cyclo-hexadiene-1,2-diol. Phenylpropanoate + Oxygen + NADH + H+ <=> cis-3-(Carboxy-ethyl)-3,5-cyclo-hexadiene-1,2-diol + NAD+ (R06782, EC 1.14.12.19). Catalysed by 3-phenylpropionate/trans-cinnamate dioxygenase ferredoxin reductase component: B9057_12475; 3-phenylpropionate/trans-cinnamate dioxygenase ferredoxin component: B9057_15535.
5-Hydroxyindoleacetaldehyde <=> 5-Hydroxyindoleacetate. 5-Hydroxyindoleacetaldehyde + NAD+ + H2O <=> 5-Hydroxyindoleacetate + H+ + NADH (R04903, EC 1.2.1.3). Catalysed by aldehyde dehydrogenase (NAD+): B9057_00165, B9057_02520.
L-Selenocystathionine <=> Selenohomocysteine. L-Selenocystathionine + H2O <=> Selenohomocysteine + Ammonia + Pyruvate (R04941, EC 4.4.1.13). Catalysed by cysteine-S-conjugate beta-lyase: B9057_00510.
Selenohomocysteine <=> L-Selenomethionine. Selenohomocysteine + 5-Methyltetrahydropteroyltri-L-glutamate <=> L-Selenomethionine + Tetrahydropteroyltri-L-glutamate (R09365, EC 2.1.1.13). Catalysed by 5-methyltetrahydrofolate--homocysteine methyltransferase: B9057_06280, B9057_06675, B9057_07470.
L-Selenomethionine <=> Selenomethionyl-tRNA(Met). ATP + L-Selenomethionine + tRNA(Met) <=> AMP + Diphosphate + Selenomethionyl-tRNA(Met) (R04773, EC 6.1.1.10). Catalysed by methionyl-tRNA synthetase: B9057_04620.
2',3'-Cyclic GMP <=> Guanosine 3'-phosphate. 2',3'-Cyclic GMP + H2O <=> Guanosine 3'-phosphate (R05135, EC 3.1.4.16). Catalysed by 2',3'-cyclic-nucleotide 2'-phosphodiesterase: B9057_04860.
Guanosine 3'-phosphate <=> Guanosine. Guanosine 3'-phosphate + H2O <=> Guanosine + Orthophosphate (R02148, EC 3.1.3.6). Catalysed by 5'/3'-nucleotidase: B9057_08665.
Ethanol <=> Acetaldehyde. Ethanol + 2 Ferricytochrome c <=> 2 Ferrocytochrome c + Acetaldehyde + 2 H+ (R05198, EC 1.1.2.8). Catalysed by alcohol dehydrogenase (cytochrome c): B9057_13420.
trans-3-Chloroacrylic acid <=> trans-3-Chloroallyl aldehyde. trans-3-Chloroallyl aldehyde + H2O <=> trans-3-Chloroacrylic acid + 2 H+ (R05237, EC 1.2.1.3). Catalysed by aldehyde dehydrogenase (NAD+): B9057_00165, B9057_02520.
trans-3-Chloroallyl aldehyde <=> trans-3-Chloro-2-propene-1-ol. trans-3-Chloro-2-propene-1-ol + NAD+ <=> trans-3-Chloroallyl aldehyde + NADH + H+ (R05233, EC 1.1.1.1). Catalysed by S-(hydroxymethyl)glutathione dehydrogenase / alcohol dehydrogenase: B9057_12760.
cis-3-Chloroacrylic acid <=> cis-3-Chloroallyl aldehyde. cis-3-Chloroallyl aldehyde + H2O <=> cis-3-Chloroacrylic acid + 2 H+ (R05238, EC 1.2.1.3). Catalysed by aldehyde dehydrogenase (NAD+): B9057_00165, B9057_02520.
cis-3-Chloroallyl aldehyde <=> cis-3-Chloro-2-propene-1-ol. cis-3-Chloro-2-propene-1-ol + NAD+ <=> cis-3-Chloroallyl aldehyde + NADH + H+ (R05234, EC 1.1.1.1). Catalysed by S-(hydroxymethyl)glutathione dehydrogenase / alcohol dehydrogenase: B9057_12760.
Chloroacetic acid <=> Chloroacetaldehyde. Chloroacetaldehyde + NAD+ + H2O <=> Chloroacetic acid + NADH + H+ (R05286, EC 1.2.1.3). Catalysed by aldehyde dehydrogenase (NAD+): B9057_00165, B9057_02520.
Chloroacetaldehyde <=> 2-Chloroethanol. 2-Chloroethanol + 2 Ferricytochrome c <=> Chloroacetaldehyde + 2 Ferrocytochrome c + 2 H+ (R05285, EC 1.1.2.8). Catalysed by alcohol dehydrogenase (cytochrome c): B9057_13420.
Chloroacetic acid <=> Glycolate. Chloroacetic acid + H2O <=> Glycolate + Hydrochloric acid (R05287, EC 3.8.1.2). Catalysed by 2-haloacid dehalogenase: B9057_01390, B9057_12595.
Cobalt-precorrin 3 <=> Cobalt-precorrin 4. Cobalt-precorrin 3 + S-Adenosyl-L-methionine <=> Cobalt-precorrin 4 + S-Adenosyl-L-homocysteine (R05809, EC 2.1.1.131). Catalysed by cobalt-precorrin 5A hydrolase / cobalt-factor III methyltransferase / precorrin-3B C17-methyltransferase: B9057_00495.
L-Allothreonine <=> Glycine. L-Allothreonine <=> Glycine + Acetaldehyde (R06171, EC 4.1.2.48). Catalysed by threonine aldolase: B9057_03000.
FADH2 <=> FAD. FADH2 + NAD+ <=> FAD + NADH + H+ (R09748, EC 1.5.1.36). Catalysed by flavin-dependent trigonelline monooxygenase, reductase component: B9057_15970.
1D-chiro-Inositol <=> 1-Keto-D-chiro-inositol. 1D-chiro-Inositol + NAD+ <=> 1-Keto-D-chiro-inositol + NADH + H+ (R09951, EC 1.1.1.369). Catalysed by myo-inositol 2-dehydrogenase / D-chiro-inositol 1-dehydrogenase: B9057_15570.
1-Keto-D-chiro-inositol <=> 2,4,6/3,5-Pentahydroxycyclohexanone (R09952, EC 5.3.99.11). Catalysed by 2-keto-myo-inositol isomerase: B9057_15550.
Linamarin <=> Acetone cyanohydrin. Linamarin + H2O <=> Acetone cyanohydrin + beta-D-Glucose (R10040, EC 3.2.1.21). Catalysed by beta-glucosidase: B9057_03530.
(S)-2-Aminobutanoate <=> 2-Oxobutanoate. (S)-2-Aminobutanoate + 2-Oxoglutarate <=> 2-Oxobutanoate + L-Glutamate (R10991, EC 2.6.1.42). Catalysed by branched-chain amino acid aminotransferase: B9057_13325, B9057_13760.
(S)-2-Aminobutanoate <=> gamma-L-Glutamyl-L-2-aminobutyrate. ATP + L-Glutamate + (S)-2-Aminobutanoate <=> ADP + Orthophosphate + gamma-L-Glutamyl-L-2-aminobutyrate (R10993, EC 6.3.2.2). Catalysed by glutamate---cysteine ligase: B9057_11630.
gamma-L-Glutamyl-L-2-aminobutyrate <=> Ophthalmate. ATP + gamma-L-Glutamyl-L-2-aminobutyrate + Glycine <=> ADP + Orthophosphate + Ophthalmate (R10994, EC 6.3.2.3). Catalysed by glutathione synthase: B9057_02330.
H. pylori KDO2-lipid IVA <=> Stearoyl-KDO2-lipid IVA. Octadecanoyl-[acyl-carrier protein] + H. pylori KDO2-lipid IVA <=> Stearoyl-KDO2-lipid IVA + Acyl-carrier protein (R12193, EC 2.3.1.-). Catalysed by Kdo2-lipid IVA lauroyltransferase/acyltransferase: B9057_05465.
Acyl-[acyl-carrier protein] <=> Acyl phosphate. Acyl-[acyl-carrier protein] + Orthophosphate <=> Acyl phosphate + Acyl-carrier protein (R12240, EC 2.3.1.274). Catalysed by phosphate acyltransferase: B9057_08045.
Daidzin <=> Daidzein. Daidzin + H2O <=> Daidzein + beta-D-Glucose (R13051, EC 3.2.1.21). Catalysed by beta-glucosidase: B9057_03530.
Acyl-[acyl-carrier protein] + Malonyl-[acyl-carrier protein] <=> 3-Oxoacyl-[acyl-carrier protein] + CO2 + Acyl-carrier protein (R02768, EC 2.3.1.179, 2.3.1.41). Catalysed by 3-oxoacyl-[acyl-carrier-protein] synthase I: B9057_01410; 3-oxoacyl-[acyl-carrier-protein] synthase II: B9057_05570.

Other genes on the map:
B9057_12695: cytochrome-c oxidase, cbb3-type subunit I [K00404; EC 7.1.1.9]
B9057_12690: cytochrome-c oxidase, cbb3-type subunit II [K00405]
B9057_12680: cytochrome-c oxidase, cbb3-type subunit III [K00406]
B9057_12685: CcoQ/FixQ family Cbb3-type cytochrome c oxidase assembly chaperone [K00407]
B9057_13235: ubiquinol-cytochrome c reductase iron-sulfur subunit [K00411; EC 7.1.1.8]
B9057_13240: cytochrome b [K00412]
B9057_13245: cytochrome c1 [K00413]
B9057_10970: F0F1 ATP synthase subunit A [K02108]
B9057_10955: ATP F0F1 synthase subunit B [K02109]
B9057_10960: ATP F0F1 synthase subunit B' [K02109]
B9057_10965: F0F1 ATP synthase subunit C [K02110]
B9057_02970: F0F1 ATP synthase subunit alpha [K02111; EC 7.1.2.2, 7.2.2.1]
B9057_02980: F0F1 ATP synthase subunit beta [K02112; EC 7.1.2.2, 7.2.2.1]
B9057_02965: F0F1 ATP synthase subunit delta [K02113]
atpC (B9057_02985): F0F1 ATP synthase subunit epsilon [K02114]
B9057_02975: F0F1 ATP synthase subunit gamma [K02115]
B9057_01700: cytochrome c oxidase assembly protein [K02258]
B9057_03690: cytochrome c oxidase subunit I [K02274; EC 7.1.1.9]
B9057_01715: cytochrome c oxidase subunit II [K02275; EC 7.1.1.9]
B9057_01695: cytochrome c oxidase subunit 3 [K02276; EC 7.1.1.9]
B9057_14355: cytochrome o ubiquinol oxidase subunit III [K02299]
B9057_14350: cytochrome o ubiquinol oxidase subunit IV [K02300]
B9057_10220: transporter [K02431; EC 5.1.3.29]
B9057_09255: cell division protein FtsI [K03587; EC 3.4.16.4]
B9057_13455: monofunctional biosynthetic peptidoglycan transglycosylase [K03814; EC 2.4.99.28]
B9057_08530: penicillin-binding protein [K05366; EC 2.4.99.28, 3.4.16.4]
B9057_02680: penicillin-binding protein 2 [K05515; EC 3.4.16.4]
B9057_03770: D-alanyl-D-alanine carboxypeptidase [K07258; EC 3.4.16.4]

This pathway is Metabolic pathways - Aestuarium zhoushanense.
KEGG pathway rbz01100
